ModelinRefCondition_allSinks (SystemsBioinformatics/cbmpy), a genome-scale metabolic model of an organism or community that the file does not name: subsystems with one or two reactions
The model file names no subsystems; reactions are grouped by the subsystem or pathway that their identifiers have in BiGG, VMH, KEGG or MetaCyc, so a group may be only a fragment of its pathway.

Nucleotide Metabolism
1. CTP synthase (NH3), EC 6.3.4.2
   ATP + Ammonium + UTP -> ADP + 2 H+ + Phosphate + CTP  (cytosol)

Peptidoglycan biosynthesis
1. Peptidoglycan subunit synthesis Synechocystis sp. PCC6803
   Undecaprenyl-diphospho-N-acetylmuramoyl-(N-acetylglucosamine)-L-ala-D-glu-meso-2,6-diaminopimeloyl-D-ala-D-ala -> H+ + Peptidoglycan subunit of Synechocystis sp. PCC8603 + Undecaprenyl diphosphate  (cytosol)
2. Flypase
   Peptidoglycan subunit of Synechocystis sp. PCC8603 [cytosol] -> Peptidoglycan subunit of Synechocystis sp. PCC8603 [periplasm]

Vitamin B6 metabolism
1. pyridoxine oxidase, EC 1.1.3.12, 1.4.3.5
   O2 + Pyridoxine <-> Hydrogen peroxide + Pyridoxal  (cytosol)
2. pyridoxine 5'-phosphate oxidase
   O2 + Pyridoxine 5'-phosphate <-> Hydrogen peroxide + Pyridoxal 5'-phosphate  (cytosol)

Butanoate metabolism
1. succinate-semialdehyde dehydrogenase (NADP) reversible
   H2O + NADP+ + Succinic semialdehyde <-> 2 H+ + NADPH + Succinate  (cytosol)
2. HCO3 equilibration reaction, EC 4.2.1.1
   CO2 + H2O <-> H+ + Bicarbonate  (cytosol)

Glyoxylate Metabolism
1. glycerate kinase, EC 2.7.1.31
   ATP + (R)-Glycerate -> ADP + H+ + 3-Phospho-D-glycerate  (cytosol)
2. glyoxalate carboligase, EC 4.1.1.47
   H+ + 2 Glyoxylate -> CO2 + 2-Hydroxy-3-oxopropanoate  (cytosol)

Cofactor biosynthesis: Vitamin B12
1. Precorrin 5 <=> Precorrin 6X, EC 2.1.1.152
   H2O + S-Adenosyl-L-methionine + Precorrin 5 -> H+ + Acetate + S-Adenosyl-L-homocysteine + Precorrin 6A  (cytosol)
2. precorrin-8X methylmutase, EC 5.4.99.61
   H+ + Precorrin 8 -> Hydrogenobyrinate  (cytosol)

Tetrahydrobiopterin
1. 6-pyruvoyltetrahydropterin synthase, EC 4.2.3.12
   2-Amino-4-hydroxy-6-(erythro-1,2,3-trihydroxypropyl)dihydropteridine triphosphate -> Inorganic triphosphate + 6-Pyruvoyl-5,6,7,8-tetrahydropterin  (cytosol)

ROS Detoxification
1. catalase, EC 1.11.1.21, 1.11.1.6
   2 Hydrogen peroxide -> O2 + 2 H2O  (cytosol)

Heme Degradation
1. Heme oxygenase 1, EC 1.14.99.3
   5 H+ + 3 O2 + 3 NADPH + Protoheme -> 3 H2O + 3 NADP+ + Biliverdin + Fe2+ + Carbon monoxide  (cytosol)
2. Nad(p)h biliverdin reductase, EC 1.3.1.24
   H+ + NADPH + Biliverdin -> NADP+ + Bilirubin  (cytosol)

PHB byosynthesis
1. acetoacetyl CoA reductase, EC 1.1.1.36
   H+ + NADPH + Acetoacetyl-CoA -> NADP+ + (R)-3-Hydroxybutyryl-CoA  (cytosol)
2. PHB synthetasa
   (R)-3-Hydroxybutyryl-CoA + Growing PHB granule -> CoA + PHB granule  (cytosol)

Respiration
1. polyphosphate kinase
   ATP + Diphosphate <-> ADP + Inorganic triphosphate  (cytosol)

Carbon fixation
1. Ribulose-bisphosphate carboxylase, EC 1.13.11, 4.1.1.39
   O2 + D-Ribulose 1,5-bisphosphate -> 2 H+ + 3-Phospho-D-glycerate + 2-Phosphoglycolate  (cytosol)

TCA cycle
1. Pyruvate dehydrogenase (dihydrolipoamide dehydrogenase) reversible, EC 1.8.1, 1.8.1.4
   NAD+ + Dihydrolipoamide <-> H+ + NADH + Lipoamide  (cytosol)

Amino Acid Metabolism
1. puta3, EC 1.2.1.88, 1.5.1.12
   NAD+ + H2O + L-Glutamate 5-semialdehyde -> 2 H+ + NADH + L-Glutamate  (cytosol)

Sulfur Cysteine and methionine metabolism
1. ferredoxin-sulfite reductase, EC 1.8.7.1
   8 H+ + 6 Reduced ferredoxin + Sulfite -> 3 H2O + 6 Oxidized ferredoxin + Hydrogen sulfide  (cytosol)

Nucleotides
1. nucleoside-diphosphate kinase (ATP_dIDP), EC 2.7.4.6
   ATP + dIDP <-> ADP + dITP  (cytosol)
2. sulfate adenylyltransferase, EC 2.7.7.4
   ATP + H+ + Sulfate -> Diphosphate + Adenosine 5'-phosphosulfate  (cytosol)

cyanophycin metabolism
1. Cyanophycinase
   2 H2O + Cyanophycin (multi-Larginyl-poli [L--aspartic acid]) polimer (n+2) -> L-Aspartate + L-Arginine + Cyanophycin (multi-Larginyl-poli [L--aspartic acid]) polimer (n)  (cytosol)
2. Cyanophycin sinthetase
   2 ATP + L-Aspartate + L-Arginine + Cyanophycin (multi-Larginyl-poli [L--aspartic acid]) polimer (n) -> 2 ADP + 2 H+ + 2 Phosphate + Cyanophycin (multi-Larginyl-poli [L--aspartic acid]) polimer (n+2)  (cytosol)

Central Metabolism
1. glycerol-3-phosphate dehydrogenase (FAD), EC 1.1.5.3, 1.1.99.5
   FAD [cytosol] + Glycerol 3-phosphate [cytosol] -> Dihydroxyacetone phosphate [cytosol] + FADH2 [extracellular space]
2. ribulose-bisphosphate carboxylase, EC 4.1.1.39
   CO2 + H2O + D-Ribulose 1,5-bisphosphate -> 2 H+ + 2 3-Phospho-D-glycerate  (cytosol)

Steroid biosynthesis
1. squalene mutase (cyclizing), EC 5.4.99.17
   Squalene -> Diploptene  (cytosol)
2. squalene mutase (cyclizing), EC 4.2.1.129
   H2O + Squalene -> Diplopterol  (cytosol)

Purine metabolism
1. nucleoside-diphosphate kinase (ATP_IDP), EC 2.7.4.6
   ATP + IDP <-> ADP + ITP  (cytosol)
2. adenine phosphoribosyltransferase, EC 2.4.2.7
   Diphosphate + 5-Amino-1-(5-Phospho-D-ribosyl)imidazole-4-carboxamide <-> 5-Phospho-alpha-D-ribose 1-diphosphate + C04051  (cytosol)

Sterol Metabolism
1. Squalene synthase, EC 2.5.1.21
   H+ + NADPH + 2 Farnesyl diphosphate -> NADP+ + 2 Diphosphate + Squalene  (cytosol)

beta-Alanine metabolism
1. beta-Aminopropion aldehyde_NAD+ oxidoreductase
   NAD+ + H2O + beta-Aminopropion aldehyde -> 2 H+ + NADH + beta-Alanine  (cytosol)

Pyridoxine Metabolism
1. pyridoxal oxidase, EC 1.4.3.5
   0.5 O2 + 2 H2O + Ammonium + Pyridoxal <-> 2 Hydrogen peroxide + Pyridoxamine  (cytosol)

NAD Metabolism
1. NMN synthetase, EC 2.4.2.12
   H+ + 5-Phospho-alpha-D-ribose 1-diphosphate + Nicotinamide -> Diphosphate + NMN  (cytosol)
2. NAD synthase (glutamine-hydrolysing), EC 6.3.5.1
   ATP + H2O + L-Glutamine + Deamino-NAD+ -> H+ + NAD+ + Diphosphate + L-Glutamate + AMP  (cytosol)

Pyrimidine metabolism
1. pyruvate kinase(5), EC 2.7.1.40
   H+ + Phosphoenolpyruvate + IDP -> Pyruvate + ITP  (cytosol)
2. dCTP deaminase, EC 3.5.4.13
   H+ + H2O + CTP -> Ammonium + UTP  (cytosol)

Hydrogen production
1. Bidirectional [NiFe] Hydrogenase, EC 1.12.1.3, 1.12.1.5
   H+ + NADPH <-> NADP+ + H2  (cytosol)

Gluconeogenesis
1. pyruvate dehydrogenase (lipoamide), EC 1.2.4.1
   H+ + Pyruvate + Lipoamide -> CO2 + S-Acetyldihydrolipoamide  (cytosol)
2. pyruvate dehydrogenase (dihydrolipoamide) reversible, EC 2.3.1.12, 2.3.1.168
   CoA + S-Acetyldihydrolipoamide <-> Acetyl-CoA + Dihydrolipoamide  (cytosol)

Glycine, serine, alanine, and threonine metabolism
1. aspartate kinase, irreversible
   ATP + L-Aspartate -> ADP + 4-Phospho-L-aspartate  (cytosol)
2. homoserine dehydrogenase (NADH)
   NAD+ + L-Homoserine <-> H+ + NADH + L-Aspartate 4-semialdehyde  (cytosol)

Polyprenyl Metabolism
1. decaprenyl synthase, EC 2.5.1.91
   Farnesyl diphosphate + 7 Isopentenyl diphosphate -> 7 Diphosphate + all trans Decaprenyl diphosphate  (cytosol)
2. undecaprenyl-diphosphate synthase
   Isopentenyl diphosphate + all trans Decaprenyl diphosphate -> Diphosphate + Undecaprenyl diphosphate  (cytosol)

Phenylalanine metabolism
1. Phenylpyruvate_oxygen oxidoreductase (hydroxylating,decarboxylating), EC 1.13.11.27
   O2 + Phenylpyruvate -> CO2 + 2-Hydroxyphenylacetate  (cytosol)

Transport, Outer Membrane
1. Bicarbonate transport via diffusion (extracellular to periplasm)
   Bicarbonate [extracellular space] <-> Bicarbonate [periplasm]

Glycogen and sucrose metabolism
1. sucrose phosphate synthase, EC 2.4.1.14
   D-Fructose 6-phosphate + UDPglucose -> H+ + UDP + Sucrose 6-phosphate  (cytosol)
2. sucrose-phosphate phosphatase, EC 3.1.3.24
   H2O + Sucrose 6-phosphate -> Phosphate + Sucrose  (cytosol)

Tyrosine metabolism
1. 3,4-Dihydroxyphenylethyleneglycol_NAD+ oxidoreductase, EC 1.1.1.1
   H+ + 3,4-Dihydroxymandelaldehyde + NADH <-> 3,4-Dihydroxyphenylethyleneglycol + NAD+  (cytosol)
2. 4-Hydroxyphenylpyruvate_oxygen oxidoreductase, EC 1.13.11.27
   3-(4-Hydroxyphenyl)pyruvate + O2 -> CO2 + Homogentisate  (cytosol)

Cholesterol metabolism
1. farnesyltranstransferase, EC 2.5.1.29
   Farnesyl diphosphate + Isopentenyl diphosphate -> Diphosphate + Geranylgeranyl diphosphate  (cytosol)

Thiamin Biosynthesis
1. thiazole synthesis from xylulose
   Oxidized ferredoxin + L-Cysteine + L-Tyrosine + 1-deoxy-D-xylulose -> H+ + CO2 + H2O + Pyruvate + Ammonium + Reduced ferredoxin + 4-Hydroxy-benzyl alcohol + 4-Methyl-5-(2-hydroxyethyl)-thiazole  (cytosol)

Thiamine metabolism
1. 4-amino-5-hydroxymethyl-2-methylpyrimidine synthetase
   2 H+ + 5-amino-1-(5-phospho-D-ribosyl)imidazole -> Phosphate + 4-Amino-5-hydroxymethyl-2-methylpyrimidine + Glycolaldehyde  (cytosol)

CoA Biosynthesis
1. 4'-Phosphopantothenate:L-cysteine ligase, EC 6.3.2, 6.3.2.5
   ATP + L-Cysteine + D-4'-Phosphopantothenate -> H+ + Diphosphate + AMP + N-((R)-4-Phosphopantothenoyl)-L-cysteine  (cytosol)

Transport, extracellular
1. co transport via diffusion (extracellular to periplasm)
   Carbon monoxide [extracellular space] <-> Carbon monoxide [periplasm]

Urea cycle/amino group metabolism
1. arginase, EC 3.5.3.1
   H2O + L-Arginine -> Urea + Ornithine  (cytosol)

Calvin cycle/Pentose phosphate pathway
1. phosphoribulokinase, EC 2.7.1.19
   ATP + D-Ribulose 5-phosphate -> ADP + H+ + D-Ribulose 1,5-bisphosphate  (cytosol)

Folate biosynthesis
1. dihydroneopterin aldolase
   Dihydroneopterin -> Glycolaldehyde + 2-Amino-4-hydroxy-6-hydroxymethyl-7,8-dihydropteridine  (cytosol)
2. Dihydropteroate synthase
   4-Aminobenzoate + 2-Amino-4-hydroxy-6-hydroxymethyl-7,8-dihydropteridine -> H2O + Dihydropteroate  (cytosol)

Biomass and maintenance functions
1. Nucleoside-triphosphatase (ATP), EC 3.6.1.15, 3.6.1.3, 3.6.1.5
   ATP + H2O -> ADP + Phosphate + H+  (cytosol)

Galactose metabolism
1. UTP-glucose-1-phosphate uridylyltransferase
   H+ + UTP + D-Glucose 1-phosphate <-> Diphosphate + UDPglucose  (cytosol)
2. galactokinase
   ATP + D-Galactose -> ADP + H+ + alpha-D-Galactose 1-phosphate  (cytosol)

IMP Biosynthesis
1. phosphoribosylaminoimidazole carboxylase, EC 4.1.1.21
   CO2 + 5-amino-1-(5-phospho-D-ribosyl)imidazole <-> H+ + 5-amino-1-(5-phospho-D-ribosyl)imidazole-4-carboxylate  (cytosol)

Transport, ABC system
1. Urea transport via ABC system (periplasm)
   ATP [cytosol] + H2O [cytosol] + Urea [periplasm] -> ADP [cytosol] + H+ [cytosol] + Phosphate [cytosol] + Urea [cytosol]

Vitamin B12 metabolism
1. threonine-phosphate decarboxylase
   H+ + L-Threonine O-3-phosphate -> CO2 + D-1-Aminopropan-2-ol O-phosphate  (cytosol)

COA SYNTHESIS
1. pantetheine-phosphate adenylyltransferase
   ATP + H+ + Pantetheine 4'-phosphate <-> Diphosphate + Dephospho-CoA  (cytosol)

Tryptophan metabolism
1. aldehyde dehydrogenase (indole-3-acetaldehyde, NAD), EC 1.2.1.3
   NAD+ + H2O + Indole-3-acetaldehyde -> 2 H+ + NADH + Indole-3-acetate  (cytosol)

Peptidoglycan Metabolism
1. UDP-N-acetylmuramoyl-L-alanyl-D-glutamyl-L-lysyl-D-alanyl-D-alanine synthetase (gamma-glutamate), EC 6.3.2.10
   ATP + D-Alanyl-D-alanine + Reduced ferredoxin + UDP-N-acetylmuramoyl-L-alanyl-gamma-D-glutamyl-L-lysine -> ADP + Phosphate + Oxidized ferredoxin + UDP-N-acetylmuramoyl-L-alanyl-gamma-D-glutamyl-L-lysyl-D-alanyl-D-alanine  (cytosol)

Glutathione metabolism
1. glutathione peridoxase
   Hydrogen peroxide + 2 Reduced glutathione <-> 2 H2O + Oxidized glutathione  (cytosol)
2. glutathione hydralase (periplasmic), EC 3.4.19, 3.4.19.13
   H2O + Reduced glutathione -> L-Glutamate + Cys-Gly  (cytosol)

Glycine and Serine Metabolism
1. phosphoglycerate dehydrogenase reversible, EC 1.1.1.95
   NAD+ + 3-Phospho-D-glycerate -> H+ + NADH + 3-Phosphohydroxypyruvate  (cytosol)
2. glycine hydroxymethyltransferase, reversible, EC 2.1.2.1
   5,6,7,8-Tetrahydrofolate + L-Serine <-> H2O + Glycine + 5,10-Methylenetetrahydrofolate  (cytosol)

Cofactor and Prosthetic Group Biosynthesis, Porphyrin and Chlorophyll Metabolism
1. cobaltochelatase, EC 6.6.1.2
   ATP + H2O + Co2+ + Hydrogenobyrinate a,c diamide -> ADP + 2 H+ + Phosphate + Cob(II)yrinate a,c diamide  (cytosol)

Heme synthesis
1. glutamate-1-semialdehyde aminotransferase
   L-Glutamate 1-semialdehyde -> 5-Amino-4-oxopentanoate  (cytosol)

Inositol phosphate metabolism
1. myo-Inositol-1-phosphate synthase, EC 5.5.1.4
   D-Glucose 6-phosphate -> 1D-myo-Inositol 1-phosphate  (cytosol)

Terpenoid Biosynthesis
1. geranylgeranyl diphosphate reductase, EC 1.3.1.83
   3 H+ + 3 NADPH + Geranylgeranyl diphosphate -> 3 NADP+ + Phytyl diphosphate  (cytosol)

Phenylalanine, tyrosine and tryptophan biosynthesis
1. Anthranilate synthase 2, EC 4.1.3.27
   chorismate + Ammonium -> H+ + Pyruvate + H2O + Anthranilate  (cytosol)

Glycerolipid metabolism
1. D-Glyceraldehyde dehydrogenase, EC 1.2.1.3
   NAD+ + H2O + D-Glyceraldehyde <-> 2 H+ + NADH + (R)-Glycerate  (cytosol)

Phylloquinone biosynthesis
1. demethylphylloquinone methyltransferase, EC 2.1.1.163
   S-Adenosyl-L-methionine + Demethylphylloquinone -> H+ + S-Adenosyl-L-homocysteine + Phylloquinone  (cytosol)

Glycine, serine and threonine metabolism
1. L-serine ammonia-lyase, EC 4.3.1.15, 4.3.1.17, 4.3.1.19
   L-Serine -> Pyruvate + Ammonium  (cytosol)

Methionine and cysteine metabolism
1. serine O-acetyltransferase, irreversible
   Acetyl-CoA + L-Serine -> CoA + O-Acetyl-L-serine  (cytosol)

Purine synthesis
1. phosphoribosylglycinamide synthetase
   ATP + Glycine + 5-Phospho-beta-D-ribosylamine -> ADP + H+ + Phosphate + N1-(5-Phospho-D-ribosyl)glycinamide  (cytosol)
2. phosphoribosylaminoimidazolesuccinocarboxamide synthase
   ATP + L-Aspartate + 5-amino-1-(5-phospho-D-ribosyl)imidazole-4-carboxylate <-> ADP + H+ + Phosphate + (S)-2-[5-Amino-1-(5-phospho-D-ribosyl)imidazole-4-carboxamido]succinate  (cytosol)

UREA CYCLE
1. urease, EC 3.5.1.5
   2 H+ + H2O + Urea -> CO2 + 2 Ammonium  (cytosol)

Photorespiration/Glyoxylate Degredation
1. oxalate decarboxylase, EC 4.1.1.2
   H+ + Oxalate -> CO2 + Formate  (cytosol)

Transport: Thylakoid Membrane
1. O2 transport (diffusion), lumen
   O2 [thylakoid lumen] <-> O2 [cytosol]
2. H2O transport via diffusion (tilacoid)
   H2O [thylakoid lumen] <-> H2O [cytosol]

Aminosugar metabolism
1. UDP-N-acetyl-D-glucosamine 2-epimerase (Hydrolysis), EC 3.2.1.183, 5.1.3.14, 5.1.3.7
   H2O + UDP-N-acetyl-D-glucosamine <-> H+ + UDP + N-Acetyl-D-mannosamine  (cytosol)

Carbohydrate Metabolism
1. Acetolactate decarboxylase, EC 4.1.1.5
   (S)-2-Acetolactate + H+ <-> CO2 + R-Acetoin  (cytosol)